blankName (saracardoso/Metabolic_Models): Carnitine shuttle (peroxisomal)
Organism: Homo sapiens
8 reactions and 7 genes.

1. MAR03027
   L-carnitine [cytosol] + malonyl-carnitin [peroxisome] <-> L-carnitine [peroxisome] + malonyl-carnitin [cytosol]
   Evidence: PMID 14598172, 18406340, 6361812, 8132483, 1735445, 1988962, 2351134, 2355017, 7892212

2. MAR03028, EC 2.3.1.21
   CoA + malonyl-carnitin <-> L-carnitine + malonyl-CoA  (peroxisome)
   Genes: CPT1A or CPT1C or CPT1B
   Evidence: PMID 1735445, 1988962, 2355017, 6361812, 7892212

3. MAR03030, EC 2.3.1.7
   CoA + O-acetylcarnitine <-> acetyl-CoA + L-carnitine  (peroxisome)
   Genes: CRAT
   Evidence: PMID 2351134, 12562770, 14598172, 2351134, 6361812, 8132483

4. MAR03035
   L-carnitine [cytosol] + O-propanoylcarnitine [peroxisome] <-> L-carnitine [peroxisome] + O-propanoylcarnitine [cytosol]
   Genes: SLC25A20 or SLC25A29

5. MAR03037, EC 2.3.1.137
   CoA + O-propanoylcarnitine <-> L-carnitine + propanoyl-CoA  (peroxisome)
   Genes: CRAT
   Evidence: PMID 2351134, 12562770

6. MAR03029
   L-carnitine [cytosol] + O-acetylcarnitine [peroxisome] -> L-carnitine [peroxisome] + O-acetylcarnitine [cytosol]
   Genes: CRAT
   Evidence: PMID 14598172, 1735445, 18406340, 1988962, 2351134, 2355017, 6361812, 7892212, 8132483 Closed in the default model.

7. MAR03033
   L-carnitine [cytosol] + L-octanoylcarnitine [peroxisome] -> L-carnitine [peroxisome] + L-octanoylcarnitine [cytosol]
   Genes: SLC25A20 or SLC25A29
   Evidence: PMID 14598172, 18406340, 6361812, 8132483, 1735445, 1988962, 2351134, 2355017, 7892212 Closed in the default model.

8. MAR03034, EC 2.3.1.137
   CoA + L-octanoylcarnitine -> L-carnitine + octanoyl-CoA  (peroxisome)
   Genes: CROT
   Evidence: PMID 1735445, 1988962, 2355017, 6361812, 7892212 Closed in the default model.